Glutamate metabolism in Lactobacillus amylolyticus DSM 11664
Subsystem of AGORA 1.03 Lactobacillus amylolyticus DSM 11664, a genome-scale metabolic model of Lactobacillus amylolyticus DSM 11664. It holds 3 reactions and 2 genes.

reaction | equation | compartment | EC | gene rule | PMID
glutamate racemase | D-Glutamate ⇌ L-glutamate(1-) | cytosol | 5.1.1.3 | 585524.3.peg.952 | -
Glutamine Synthetase | ATP + L-glutamate(1-) + Ammonium → ADP + L-glutamine + H+ + phosphate | cytosol | 6.3.1.2 | 585524.3.peg.407 | -
L-Glutamate:NADP+ oxidoreductase (transaminating) | 2 L-glutamate(1-) + NADP+ ⇌ 2-Oxoglutarate + L-glutamine + H+ + NADPH | cytosol | - | - | -